Pathway: Pyruvate metabolism - Salmonella enterica subsp. enterica serovar Gallinarum 287/91
KEGG pathway seg00620
Organism: Salmonella enterica subsp. enterica serovar Gallinarum 287/91 (Prokaryotes > Bacteria > Enterobacteria > Salmonella)
Genes are placed on KEGG's reference pathway by orthology. The organism may not use every step.
Class: Metabolism > Carbohydrate metabolism

Pyruvate oxidation, pyruvate => acetyl-CoA (module M00307, complete in this genome)
Step 1: Pyruvate + Thiamin diphosphate => 2-(alpha-Hydroxyethyl)thiamine diphosphate. Pyruvate + Thiamin diphosphate <=> 2-(alpha-Hydroxyethyl)thiamine diphosphate + CO2 (R00014, EC 1.2.4.1). Catalysed by pyruvate dehydrogenase E1 component: aceE (SG0154).
Step 2: 2-(alpha-Hydroxyethyl)thiamine diphosphate + Enzyme N6-(lipoyl)lysine <=> [Dihydrolipoyllysine-residue acetyltransferase] S-acetyldihydrolipoyllysine + Thiamin diphosphate (R03270, EC 1.2.4.1). Catalysed by pyruvate dehydrogenase E1 component: aceE.
Step 3: [Dihydrolipoyllysine-residue acetyltransferase] S-acetyldihydrolipoyllysine <=> Acetyl-CoA + Enzyme N6-(dihydrolipoyl)lysine. Acetyl-CoA + Enzyme N6-(dihydrolipoyl)lysine <=> CoA + [Dihydrolipoyllysine-residue acetyltransferase] S-acetyldihydrolipoyllysine (R02569, EC 2.3.1.12). Catalysed by pyruvate dehydrogenase E2 component (dihydrolipoyllysine-residue acetyltransferase): aceF (SG0155).
  Alternative to steps 1-3: Pyruvate => Acetyl-CoA. Pyruvate + CoA + NAD+ <=> Acetyl-CoA + CO2 + NADH + H+ (R00209, EC 1.2.1.104). Catalysed by pyruvate dehydrogenase E1 component: aceE; dihydrolipoyl dehydrogenase: lpdA (SG0156); pyruvate dehydrogenase E2 component (dihydrolipoyllysine-residue acetyltransferase): aceF.
Step 4: Enzyme N6-(dihydrolipoyl)lysine <=> Enzyme N6-(lipoyl)lysine. Enzyme N6-(dihydrolipoyl)lysine + NAD+ <=> Enzyme N6-(lipoyl)lysine + NADH + H+ (R07618, EC 1.8.1.4). Catalysed by dihydrolipoyl dehydrogenase: lpdA.

Phosphate acetyltransferase-acetate kinase pathway, acetyl-CoA => acetate (module M00579, complete in this genome)
Step 1: Acetyl-CoA <=> Acetyl phosphate. Acetyl-CoA + Orthophosphate <=> CoA + Acetyl phosphate (R00230, EC 2.3.1.8). Catalysed by phosphotransacetylase: eutD (SG2497); phosphate acetyltransferase: pta (SG2367).
Step 2: Acetyl phosphate <=> Acetate. ATP + Acetate <=> ADP + Acetyl phosphate (R00315, EC 2.7.2.1). Catalysed by acetate kinase: ackA (SG2366).

CAM (Crassulacean acid metabolism), dark (module M00168, complete in this genome)
Step 1: Phosphoenolpyruvate + CO2 => Oxaloacetate. Orthophosphate + Oxaloacetate <=> H2O + Phosphoenolpyruvate + CO2 (R00345, EC 4.1.1.31). Catalysed by phosphoenolpyruvate carboxylase: ppc (SG3296).
Step 2: Oxaloacetate <=> (S)-Malate. (S)-Malate + NAD+ <=> Oxaloacetate + NADH + H+ (R00342, EC 1.1.1.37). Catalysed by malate dehydrogenase: mdh (SG3249).

Further reactions
  (S)-Malate <=> Pyruvate + CO2. (S)-Malate + NADP+ <=> Pyruvate + CO2 + NADPH + H+ (R00216, EC 1.1.1.40). Catalysed by malate dehydrogenase (oxaloacetate-decarboxylating)(NADP+): maeB (SG2502).
  Pyruvate <=> Phosphoenolpyruvate. ATP + Pyruvate + H2O <=> AMP + Phosphoenolpyruvate + Orthophosphate (R00199, EC 2.7.9.2). Catalysed by pyruvate, water dikinase: pps (SG1767).
  Phosphoenolpyruvate => Pyruvate. ATP + Pyruvate <=> ADP + Phosphoenolpyruvate (R00200, EC 2.7.1.40). Catalysed by pyruvate kinase: pykA (SG1164), pykF (SG1739).
  Acetyl phosphate => Acetate. Acetyl phosphate + H2O <=> Acetate + Orthophosphate (R00317, EC 3.6.1.7). Catalysed by acylphosphatase: yccX (SG0973).
  Acetyl-CoA + Formate <=> Pyruvate. Acetyl-CoA + Formate <=> CoA + Pyruvate (R00212, EC 2.3.1.54). Catalysed by formate C-acetyltransferase: pflB (SG0915), tdcE (SG3138).
  Acetate <=> Acetyl adenylate. ATP + Acetate <=> Diphosphate + Acetyl adenylate (R00316, EC 6.2.1.1). Catalysed by acetyl-CoA synthetase: acs (SG4119).
  Acetyl adenylate <=> Acetyl-CoA. Acetyl adenylate + CoA <=> AMP + Acetyl-CoA (R00236, EC 6.2.1.1). Catalysed by acetyl-CoA synthetase: acs.
  Acetyl-CoA => Acetoacetyl-CoA. 2 Acetyl-CoA <=> CoA + Acetoacetyl-CoA (R00238, EC 2.3.1.9). Catalysed by acetyl-CoA C-acetyltransferase: yqeF (SG2928).
  Acetyl-CoA => (S)-Malate. (S)-Malate + CoA <=> Acetyl-CoA + H2O + Glyoxylate (R00472, EC 2.3.3.9). Catalysed by malate synthase: aceB (SG4043).
  (S)-Malate <=> Pyruvate. (S)-Malate + NAD+ <=> Pyruvate + CO2 + NADH + H+ (R00214, EC 1.1.1.38). Catalysed by malate dehydrogenase (oxaloacetate-decarboxylating): sfcA (SG1561).
  Pyruvate => Acetate. Pyruvate + Ubiquinone + H2O <=> Acetate + Ubiquinol + CO2 (R03145, EC 1.2.5.1). Catalysed by pyruvate dehydrogenase (quinone): poxB (SG0878).
  Acetyl-CoA => Malonyl-CoA. ATP + Acetyl-CoA + HCO3- <=> ADP + Orthophosphate + Malonyl-CoA (R00742, EC 6.4.1.2). Catalysed by acetyl-CoA carboxylase, biotin carboxylase subunit: accC (SG3271); acetyl-CoA carboxylase carboxyl transferase subunit alpha: accA (SG0236); acetyl-CoA carboxylase carboxyl transferase subunit beta: accD (SG2396); acetyl-CoA carboxylase biotin carboxyl carrier protein: accB (SG3270).
  Acetyl-CoA => alpha-Isopropylmalate. alpha-Isopropylmalate + CoA <=> Acetyl-CoA + 3-Methyl-2-oxobutanoic acid + H2O (R01213, EC 2.3.3.13). Catalysed by 2-isopropylmalate synthase: leuA (SG0115).
  Pyruvate <=> (R)-Lactate. (R)-Lactate + Quinone <=> Pyruvate + Hydroquinone (R11591, EC 1.1.5.12). Catalysed by D-lactate dehydrogenase (quinone): dld (SG2203).
  (R)-Lactate <=> Pyruvate. (R)-Lactate + NAD+ <=> Pyruvate + NADH + H+ (R00704, EC 1.1.1.28). Catalysed by D-lactate dehydrogenase (quinone): dld; D-lactate dehydrogenase: ldhA (SG1472).
  Oxaloacetate <=> Phosphoenolpyruvate. ATP + Oxaloacetate <=> ADP + Phosphoenolpyruvate + CO2 (R00341, EC 4.1.1.49). Catalysed by phosphoenolpyruvate carboxykinase (ATP): pckA (SG3938).
  Phosphoenolpyruvate => Pyruvate. Nucleoside triphosphate + Pyruvate <=> NDP + Phosphoenolpyruvate (R02320, EC 2.7.1.40). Catalysed by pyruvate kinase: pykA, pykF.
  Oxaloacetate => Pyruvate. Oxaloacetate + 2 Sodium cation <=> Pyruvate + CO2 + 2 Sodium cation (R12212, EC 7.2.4.2). Catalysed by oxaloacetate decarboxylase (Na+ extruding) subunit alpha: SG0058, SG3242, oadA2 (SG0745); oxaloacetate decarboxylase (Na+ extruding) subunit gamma: SG0059, oadG2 (SG0744), SG3243; carboxybiotin decarboxylase: SG0057, oadB2 (SG0746), oadB3 (SG3241).
  (S)-Malate <=> Fumarate. (S)-Malate <=> Fumarate + H2O (R01082, EC 4.2.1.2). Catalysed by fumarate hydratase D: orf70 (SG1728); fumarate hydratase, class I: fumA (SG1650); fumarate hydratase subunit alpha: SG0740; fumarate hydratase subunit beta: SG0739; fumarate hydratase, class II: fumC (SG1648).
  Fumarate => Succinate. Quinone + Succinate <=> Hydroquinone + Fumarate (R02164, EC 1.3.5.1). Catalysed by succinate dehydrogenase flavoprotein subunit: frdA (SG4186); succinate dehydrogenase iron-sulfur subunit: frdB (SG4185); succinate dehydrogenase subunit C: frdC (SG4184); succinate dehydrogenase subunit D: frdD (SG4183).
  (S)-Lactate => Pyruvate. (S)-Lactate + 2 Ferricytochrome c <=> Pyruvate + 2 Ferrocytochrome c + 2 H+ (R00196, EC 1.1.2.3). Catalysed by L-lactate dehydrogenase (cytochrome): lldD (SG3737).
  Ethanol <=> Acetaldehyde. Ethanol + NADP+ <=> Acetaldehyde + NADPH + H+ (R00746, EC 1.1.1.2). Catalysed by alcohol/geraniol dehydrogenase (NADP+): yjgB (SG4310).
  Acetaldehyde <=> Acetyl-CoA. Acetaldehyde + CoA + NAD+ <=> Acetyl-CoA + NADH + H+ (R00228, EC 1.2.1.10). Catalysed by aldehyde dehydrogenase: eutE (SG2494); acetaldehyde dehydrogenase / alcohol dehydrogenase: adhE (SG1367).
  Acetaldehyde <=> Acetate. Acetaldehyde + NADP+ + H2O <=> Acetate + NADPH + H+ (R00711, EC 1.2.1.-). Catalysed by aldehyde dehydrogenase: aldB (SG3750).
  Ethanol <=> Acetaldehyde. Ethanol + NAD+ <=> Acetaldehyde + NADH + H+ (R00754, EC 1.1.1.1). Catalysed by S-(hydroxymethyl)glutathione dehydrogenase / alcohol dehydrogenase: SG1492; alcohol dehydrogenase: eutG (SG2492); acetaldehyde dehydrogenase / alcohol dehydrogenase: adhE; alcohol dehydrogenase, propanol-preferring: adhP (SG1560).
  (R)-S-Lactoylglutathione => (R)-Lactate. (R)-S-Lactoylglutathione + H2O <=> Glutathione + (R)-Lactate (R01736, EC 3.1.2.6). Catalysed by hydroxyacylglutathione hydrolase: gloB (SG0259), ycbL (SG0939).
  (R)-Lactaldehyde <=> Methylglyoxal. (R)-Lactaldehyde + NAD+ <=> Methylglyoxal + NADH + H+ (R02527, EC 1.1.1.79). Catalysed by glyoxylate/hydroxypyruvate reductase: ycdW (SG1987).
  (R)-S-Lactoylglutathione <=> Methylglyoxal. (R)-S-Lactoylglutathione <=> Glutathione + Methylglyoxal (R02530, EC 4.4.1.5). Catalysed by lactoylglutathione lyase: gloA (SG1683).

Other genes on the map
  yiaE (SG3787): putative 2-hydroxyacid dehydrogenase [K00090; EC 1.1.1.79, 1.1.1.81, 1.1.1.215]

Compounds on the reference map, across all species
Pyruvate; Acetyl-CoA; Acetate; Oxaloacetate; Succinate; Formate; Thiamin diphosphate; Phosphoenolpyruvate; Malonyl-CoA; Acetaldehyde; Fumarate; (S)-Malate; (S)-Lactate; Acetyl phosphate; (R)-Lactate; Acetoacetyl-CoA; (S)-Lactaldehyde; Ethanol; Methylglyoxal; (R)-Lactaldehyde; (R)-2-Hydroxybutane-1,2,4-tricarboxylate; (R)-2-Ethylmalate; alpha-Isopropylmalate; Acetylenedicarboxylate; (R)-S-Lactoylglutathione; 2-Hydroxyethylenedicarboxylate; 2-(alpha-Hydroxyethyl)thiamine diphosphate; Acetyl adenylate; 2-Propylmalate; Enzyme N6-(lipoyl)lysine; Enzyme N6-(dihydrolipoyl)lysine; [Dihydrolipoyllysine-residue acetyltransferase] S-acetyldihydrolipoyllysine

Modules complete in this genome
  Phosphate acetyltransferase-acetate kinase pathway, acetyl-CoA => acetate (M00579)
  CAM (Crassulacean acid metabolism), dark (M00168)
  Pyruvate oxidation, pyruvate => acetyl-CoA (M00307)

Related pathways
  Glycolysis / Gluconeogenesis; Citrate cycle (TCA cycle); Fatty acid biosynthesis; Alanine, aspartate and glutamate metabolism; Glycine, serine and threonine metabolism; Valine, leucine and isoleucine biosynthesis; Lysine biosynthesis; Glyoxylate and dicarboxylate metabolism; Propanoate metabolism; Butanoate metabolism; Nicotinate and nicotinamide metabolism
